P1_B8 (Mvgnu/glyclact): Fructose and mannose metabolism
Organism: an organism or community that the file does not name
5 reactions and 5 genes.
The model file names no subsystems; reactions are grouped by the subsystem or pathway that their identifiers have in BiGG, VMH, KEGG or MetaCyc, so a group may be only a fragment of its pathway.

1. A6PAG
   ATP + D-Galactose → ADP + D-Galactose 6-phosphate + H+  (cytosol)

2. ABFPT2
   ATP + Beta-D-fructose → ADP + D-Fructose 6-phosphate + H+  (cytosol)

3. D Fructose 1 phosphate D glyceraldehyde 3 phosphate lyase, EC 4.1.2.13
   D-Fructose 1-phosphate ⇌ Dihydroxyacetone phosphate + D-Glyceraldehyde  (cytosol)
   Genes: MOOJMJEB_03307 or MOOJMJEB_04516

4. Mannose 1 phosphate guanylyltransferase, EC 2.7.7.13
   GTP + H+ + D-Mannose 1-phosphate → GDP-D-mannose + Diphosphate  (cytosol)
   Genes: MOOJMJEB_02262

5. D sorbitol dehydrogenase  D fructose producing, EC 1.1.1.14, 1.1.1.15
   NAD+ + D-Sorbitol → D-Fructose + H+ + NADH  (cytosol)
   Genes: MOOJMJEB_03572 or MOOJMJEB_06135